One subsystem of EMBL GEMs Collinsella stercoris DSM 13279, a genome-scale metabolic model of Collinsella stercoris DSM 13279: 4 reactions and 1 gene.
The model file names no subsystems; reactions are grouped by the subsystem or pathway that their identifiers have in BiGG, VMH, KEGG or MetaCyc, so a group may be only a fragment of its pathway.

reaction | equation | compartment | EC | gene rule | PMID
Alpha-glucuronidase, de-branching xylan | H2O + Xylan (4 backbone units, 1 glcur side chain) ⇌ D-Glucuronate + Xylotetraose | cytosol | - | - | -
Exo-xylosidase | 3 H2O + Xylotetraose ⇌ 4 D-Xylose | cytosol | - | NQ498_RS03475 [WP_006721825_1] | -
Exo-xylosidase | 2 H2O + Xylotriose ⇌ 3 D-Xylose | cytosol | - | NQ498_RS03475 [WP_006721825_1] | -
Exo-xylosidase | H2O + Xylobiose ⇌ 2 D-Xylose | cytosol | - | NQ498_RS03475 [WP_006721825_1] | -

Subsystem: Xylan Metabolism